One subsystem of Burkholderia.gladioli_14_model (LanCong07/maize), a genome-scale metabolic model of Burkholderia gladioli: 3 reactions and 1 gene.
The model file names no subsystems; reactions are grouped by the subsystem or pathway that their identifiers have in BiGG, VMH, KEGG or MetaCyc, so a group may be only a fragment of its pathway.

reaction | equation | compartment | EC | gene rule | PMID
Isocitrate lyase | Isocitrate -> Glyoxylate + Succinate | cytosol | 4.1.3.1 | - | -
Malic enzyme (NAD) | L-Malate + NAD+ -> CO2 + NADH + Pyruvate | cytosol | 1.1.1.38, 1.1.1.39 | bin3_fa_56 | -
Malic enzyme (NADP) | L-Malate + NADP+ -> CO2 + NADPH + Pyruvate | cytosol | 1.1.1.40 | bin3_fa_56 | -

Subsystem: Anaplerotic Reactions